Sulfur cycle - Brevibacillus laterosporus
KEGG pathway blr01320
Organism: Brevibacillus laterosporus (Prokaryotes > Bacteria > Bacilli > Brevibacillus)
Genes are placed on KEGG's reference pathway by orthology. The organism may not use every step.
Class: Pathway map

## Assimilatory sulfate reduction, sulfate => H2S (module M00176, partly present)
(1) Sulfate => Adenylyl sulfate. ATP + Sulfate <=> Diphosphate + Adenylyl sulfate (R00529, EC 2.7.7.4). Catalysed by sulfate adenylyltransferase: BRLA_c010920.
(2) Adenylyl sulfate => 3'-Phosphoadenylyl sulfate. ATP + Adenylyl sulfate <=> ADP + 3'-Phosphoadenylyl sulfate (R00509, EC 2.7.1.25). Catalysed by adenylylsulfate kinase: BRLA_c006270.
(3) 3'-Phosphoadenylyl sulfate => Sulfite. Thioredoxin + 3'-Phosphoadenylyl sulfate <=> Thioredoxin disulfide + Sulfite + Adenosine 3',5'-bisphosphate (R02021, EC 1.8.4.8). Catalysed by phosphoadenosine phosphosulfate reductase: BRLA_c010910.
(4) Sulfite => Hydrogen sulfide. Reaction R00858 or R00859. No gene is listed for this step.

## Further reactions
Hydrogen sulfide => L-Cysteine. O-Acetyl-L-serine + Hydrogen sulfide <=> L-Cysteine + Acetate (R00897, EC 2.5.1.47). Catalysed by cysteine synthase: BRLA_c001260, BRLA_c014710.
Links Hydrogen sulfide and Sulfur. Hydrogen sulfide + NAD+ <=> Sulfur + NADH + H+ (R10419, EC 1.8.1.18). Catalysed by CoA-dependent NAD(P)H sulfur oxidoreductase: BRLA_c027780.
Links Hydrogen sulfide and Sulfur. Hydrogen sulfide + NADP+ <=> Sulfur + NADPH + H+ (R10438, EC 1.8.1.18). Catalysed by CoA-dependent NAD(P)H sulfur oxidoreductase: BRLA_c027780.

## Modules complete in this genome
Cysteine biosynthesis, serine => cysteine (M00021)
Sulfur reduction, sulfur => sulfide (M00986)
